Path2Models BMID000000141494: Porphyrin and chlorophyll metabolism
Organism: Geobacillus thermodenitrificans (strain NG80-2)
60 reactions and 62 genes.
The model assigns no subsystems; reactions are grouped by the KEGG pathway of their KEGG reaction, so a group may be only a fragment of its pathway. Arrows are two-way because the pipeline did not curate directions.

reaction | equation | compartment | EC | gene rule | PMID
MNXR55622_i: protoheme IX farnesyltransferase | H2O + heme b + Farnesyl diphosphate <-> diphosphate(3-) + ferroheme o | intracellular | 2.5.1.- | GTNG_0946 or MetaCyc_GIXT_1018_MONOMER | -
MNXR2936_i: R07412 | ferroheme o <-> heme a | intracellular | - | GTNG_0945 or GTNG_1516 | -
MNXR356_i: R05222 | H(+) + GTP + adenosylcobinamide phosphate(1-) <-> diphosphate(3-) + adenosylcobinamide-GDP | intracellular | 2.7.7.62 | GTNG_2194 or MetaCyc_GIXT_2272_MONOMER | -
MNXR496_i: R05223 | H(+) + GMP(3-) + adenosylcobalamin <-> adenosylcobinamide-GDP + alpha-ribazole | intracellular | 2.7.8.26 | GTNG_2193 or MetaCyc_GIXT_2271_MONOMER | -
MNXR4671_i: R04594 | alpha-ribazole + phosphate <-> alpha-ribazole 5'-phosphate(2-) + H2O | intracellular | 3.1.3.73 | GTNG_2192 or MetaCyc_GIXT_2270_MONOMER | -
MNXR3837_i: Nicotinate-nucleotide:dimethylbenzimidazole phospho-D-ribosyltransferase | H(+) + alpha-ribazole 5'-phosphate(2-) + nicotinate <-> 5,6-dimethylbenzimidazole + nicotinate beta-D-ribonucleotide | intracellular | 2.4.2.21 | GTNG_1683 or MetaCyc_GIXT_1762_MONOMER | -
MNXR48752_i: L-glutamate:tRNA(Glu) ligase (AMP-forming) | ATP + L-glutamate + tRNA(Glu) <-> diphosphate(3-) + AMP + L-glutamyl-tRNA(Glu) | intracellular | 6.1.1.17, 6.1.1.24 | GTNG_0083 or MetaCyc_GIXT_107_MONOMER | -
MNXR48203_i: L-glutamate-semialdehyde: NADP+ oxidoreductase(L-glutamyl-tRNA(Glu)-forming) | H(+) + NADPH + L-glutamyl-tRNA(Glu) <-> (S)-4-amino-5-oxopentanoic acid zwitterion + NADP(+) + tRNA(Glu) | intracellular | 1.2.1.70 | GTNG_2576 or MetaCyc_GIXT_2653_MONOMER | -
MNXR2422_i: (S)-4-Amino-5-oxopentanoate 4,5-aminomutase | 5-aminolevulinate <-> (S)-4-amino-5-oxopentanoic acid zwitterion | intracellular | 5.4.3.8 | GTNG_0483 or GTNG_2571 or MetaCyc_GIXT_531_MONOMER or MetaCyc_GIXT_2648_MONOMER | -
MNXR55165_i: R05812 | H(+) + cobalt-precorrin-6A + NADPH <-> NADP(+) + cobalt-dihydro-precorrin 6 | intracellular | 1.3.1.54 | GTNG_1692 | -
MNXR32809_i: precorrin-6Y:NADP+ oxidoreductase | H(+) + H(+) + precorrin-6A + NADPH <-> NADP(+) + precorrin-6B | intracellular | 1.3.1.54 | GTNG_1692 | -
MNXR51738_i: magnesium-protoporphyrin-IX 13-monomethyl ester,NADPH:oxygen oxidoreductase (hydroxylating) | H2O + NADP(+) + 131-hydroxy-magnesium-protoporphyrin IX 13-monomethyl ester <-> H(+) + dioxygen + NADPH + magnesium-protoporphyrin IX 13-monomethyl ester | intracellular | 1.14.13.81 | GTNG_0831 or MetaCyc_GIXT_903_MONOMER | -
MNXR60055_i: R06268 | H2O + an oxidized electron acceptor + magnesium-protoporphyrin IX 13-monomethyl ester <-> AH2 + 131-hydroxy-magnesium-protoporphyrin IX 13-monomethyl ester | intracellular | - | GTNG_0831 | -
MNXR60057_i: R06270 | AH2 + divinyl protochlorophyllide a <-> an oxidized electron acceptor + 131-oxo-magnesium-protoporphyrin IX 13-monomethyl ester | intracellular | - | GTNG_0831 | -
MNXR60056_i: R06269 | AH2 + 131-oxo-magnesium-protoporphyrin IX 13-monomethyl ester <-> an oxidized electron acceptor + 131-hydroxy-magnesium-protoporphyrin IX 13-monomethyl ester | intracellular | - | GTNG_0831 | -
MNXR37660_i: magnesium-protoporphyrin-IX 13-monomethyl ester,NADPH:oxygen oxidoreductase (hydroxylating) | 2 H2O + NADP(+) + 131-oxo-magnesium-protoporphyrin IX 13-monomethyl ester <-> H(+) + dioxygen + NADPH + 131-hydroxy-magnesium-protoporphyrin IX 13-monomethyl ester | intracellular | 1.14.13.81 | GTNG_0831 or MetaCyc_GIXT_903_MONOMER | -
MNXR56673_i: protoporphyrinogen-IX:oxygen oxidoreductase | 3 hydrogen peroxide + Protoporphyrin <-> protoporphyrinogen(2-) + 3 dioxygen | intracellular | 1.3.3.4 | GTNG_0571 or MetaCyc_GIXT_643_MONOMER | -
MNXR1272_i: Coproporphyrinogen:oxygen oxidoreductase(decarboxylating) | 2 H(+) + dioxygen + coproporphyrinogen III(4-) <-> 2 CO(2) + 2 H2O + protoporphyrinogen(2-) | intracellular | 1.3.3.3 | GTNG_0553 or GTNG_2443 or MetaCyc_GIXT_625_MONOMER or MetaCyc_GIXT_2520_MONOMER | -
MNXR1273_i: coproporphyrinogen-III:S-adenosyl-L-methionine oxidoreductase(decarboxylating) | 2 CO(2) + 2 5'-deoxyadenosine + protoporphyrinogen(2-) + 2 L-methionine zwitterion <-> 2 S-adenosyl-L-methionine + coproporphyrinogen III(4-) | intracellular | 1.3.99.22 | GTNG_0553 or GTNG_2443 or MetaCyc_GIXT_625_MONOMER or MetaCyc_GIXT_2520_MONOMER | -
MNXR32574_i: S-adenosyl-L-methionine:uroporphyrin-III C-methyltransferase | H(+) + 2 S-adenosyl-L-homocysteine + dihydrosirohydrochlorin <-> 2 S-adenosyl-L-methionine + uroporphyrinogen III(8-) | intracellular | 2.1.1.107 | GTNG_0385 or GTNG_1682 | -
MNXR59918_i: S-adenosyl-L-methionine:cobalt-factor-II C20-methyltransferase | H(+) + S-adenosyl-L-homocysteine + cobalt-factor III <-> S-adenosyl-L-methionine + cobalt-sirohydrochlorin | intracellular | 2.1.1.151 | GTNG_1688 | -
MNXR30917_i: R05809 | S-adenosyl-L-homocysteine + cobalt-precorrin 4 <-> S-adenosyl-L-methionine + cobalt-precorrin 3 | intracellular | 2.1.1.131 | GTNG_1694 | -
MNXR30918_i: cobalt-precorrin-4 methyltransferase | H(+) + S-adenosyl-L-homocysteine + cobalt-precorrin 5 <-> S-adenosyl-L-methionine + cobalt-precorrin 4 | intracellular | 2.1.1.133 | GTNG_1687 | -
MNXR32098_i: S-adenosyl-L-methionine:precorrin-4 C20-methyltransferase | H(+) + precorrin-3A(7-) + S-adenosyl-L-homocysteine <-> S-adenosyl-L-methionine + dihydrosirohydrochlorin | intracellular | 2.1.1.130 | GTNG_1688 | -
MNXR4114_i: S-adenosyl-L-methionine:precorrin-3B C17-methyltransferase | 2 H(+) + precorrin-4(8-) + S-adenosyl-L-homocysteine <-> precorrin-3B(7-) + S-adenosyl-L-methionine | intracellular | 2.1.1.131 | GTNG_1694 | -
MNXR4113_i: S-adenosyl-L-methionine:precorrin-4 C11 methyltransferase | H(+) + precorrin-5(8-) + S-adenosyl-L-homocysteine <-> precorrin-4(8-) + S-adenosyl-L-methionine | intracellular | 2.1.1.133 | GTNG_1687 or MetaCyc_GIXT_1773_MONOMER | -
MNXR32100_i: S-Adenosyl-L-methionine:1-precorrin-6Y C5,15-methyltransferase (C-12-decarboxylating) | 2 H(+) + CO(2) + precorrin-8X(7-) + 2 S-adenosyl-L-homocysteine <-> 2 S-adenosyl-L-methionine + precorrin-6B | intracellular | 2.1.1.132 | GTNG_1689 | -
MNXR60511_i: S-adenosyl-L-methionine:cobalt-precorrin-5B (C1)-methyltransferase | 2 H(+) + S-adenosyl-L-homocysteine + cobalt-precorrin-6A <-> S-adenosyl-L-methionine + Cobalt-precorrin 5B | intracellular | 2.1.1.195 | GTNG_1690 | -
MNXR60510_i: cobalt-precorrin 5A acylhydrolase | H(+) + acetaldehyde + Cobalt-precorrin 5B <-> 2 H(+) + H2O + cobalt-precorrin 5 | intracellular | 3.7.1.12 | GTNG_1686 | -
MNXR51131_i: S-adenosyl-L-methionine:magnesium-protoporphyrin-IX O-methyltransferase | S-adenosyl-L-homocysteine + magnesium-protoporphyrin IX 13-monomethyl ester <-> S-adenosyl-L-methionine + Mg-protoporphyrin | intracellular | 2.1.1.11 | - | -
MNXR55730_i: Magnesium-protoporphyrin IX chelatase | H2O + ATP + Mg(2+) + Protoporphyrin <-> 3 H(+) + ADP + phosphate + Mg-protoporphyrin | intracellular | 6.6.1.1 | - | -
MNXR32398_i: S-Adenosyl-L-methionine:uroporphyrin-III C-methyltransferase | H(+) + NADH(2-) + sirohydrochlorin <-> NAD(+) + dihydrosirohydrochlorin | intracellular | 1.3.1.76, 2.1.1.107 | GTNG_0379 | -
MNXR59917_i: sirohydrochlorin cobalt-lyase | H(+) + cobalt-sirohydrochlorin <-> Co(2+) + sirohydrochlorin | intracellular | 4.99.1.3 | GTNG_1693 | -
MNXR55153_i: hydrogenobyrinic-acid-a,c-diamide:cobalt cobalt-ligase (ADP-forming) | H2O + ATP + Co(2+) + hydrogenobyrinate a,c-diamide <-> 3 H(+) + ADP + phosphate + cob(II)yrinic acid a,c diamide(4-) | intracellular | 6.6.1.2 | - | -
MNXR36227_i: cobyrinate:L-glutamine amido-ligase (ADP-forming) | 2 H(+) + 2 ADP + 2 L-glutamate + 2 phosphate + cob(II)yrinic acid a,c diamide(4-) <-> cob(II)yrinate(6-) + 2 H2O + 2 ATP + 2 L-glutamine zwitterion | intracellular | 6.3.5.11 | GTNG_1685 | -
MNXR55166_i: R05814 | cob(II)yrinate(6-) <-> cobalt-precorrin-8X | intracellular | 5.4.1.2 | GTNG_1691 | -
MNXR36169_i: R05224 | 2 H2O + 2 ATP + 2 L-glutamine zwitterion + hydrogenobyrinate <-> 2 H(+) + 2 ADP + 2 L-glutamate + 2 phosphate + hydrogenobyrinate a,c-diamide | intracellular | 6.3.5.9 | GTNG_1685 or MetaCyc_GIXT_1764_MONOMER | -
MNXR36170_i: R05225 | 4 H(+) + 4 ADP + adenosylcobyrate + 4 L-glutamate + 4 phosphate <-> adenosylcob(III)yrinate a,c-diamide + 4 H2O + 4 ATP + 4 L-glutamine zwitterion | intracellular | 6.3.5.10 | GTNG_1684 or MetaCyc_GIXT_1763_MONOMER | -
MNXR55175_i: ATP:cob(I)yrinic acid-a,c-diamide Cobeta-adenosyltransferase | H(+) + ATP + Cob(I)yrinate a,c diamide <-> adenosylcob(III)yrinate a,c-diamide + triphosphate(4-) | intracellular | 2.5.1.17 | GTNG_1681 | -
MNXR1053_i: ATP:cobinamide Cobeta-adenosyltransferase | H(+) + cob(I)inamide + ATP <-> triphosphate(4-) + adenosylcobinamide | intracellular | 2.5.1.17 | GTNG_1681 or MetaCyc_GIXT_1760_MONOMER | -
MNXR495_i: R05221 | H(+) + ADP + adenosylcobinamide phosphate(1-) <-> ATP + adenosylcobinamide | intracellular | 2.7.1.156 | GTNG_2194 or MetaCyc_GIXT_2272_MONOMER | -
MNXR60183_i: R06558 | H(+) + GTP + adenosylcobinamide <-> H(+) + GDP(2-) + adenosylcobinamide phosphate(1-) | intracellular | 2.7.1.156 | GTNG_2194 | -
MNXR469_i: adenosylcobyric acid:(R)-1-aminopropan-2-yl phosphate ligase | H(+) + ADP + adenosylcobinamide phosphate(1-) + phosphate <-> (R)-1-ammoniopropan-2-yl phosphate(1-) + ATP + adenosylcobyrate | intracellular | 6.3.1.10 | GTNG_2196 or MetaCyc_GIXT_2274_MONOMER | -
MNXR468_i: adenosylcobyric acid:(R)-1-aminopropan-2-ol ligase (ADP-forming) | H(+) + adenosylcobinamide + ADP + phosphate <-> (2R)-2-hydroxypropylammonium + ATP + adenosylcobyrate | intracellular | 6.3.1.10 | GTNG_2196 | -
MNXR494_i: adenosylcobinamide amidohydrolase | H2O + adenosylcobinamide <-> (2R)-2-hydroxypropylammonium + adenosylcobyrate | intracellular | 3.5.1.90 | GTNG_2196 | -
MNXR5061_i: L-threonine-O-3-phosphate carboxy-lyase | H(+) + O-phosphonato-L-threonine(2-) <-> CO(2) + (R)-1-ammoniopropan-2-yl phosphate(1-) | intracellular | 4.1.1.81 | GTNG_2195 | -
MNXR5288_i: Uroporphyrinogen-III carboxy-lyase | 4 H(+) + uroporphyrinogen III(8-) <-> 4 CO(2) + coproporphyrinogen III(4-) | intracellular | 4.1.1.37 | GTNG_0569 or MetaCyc_GIXT_641_MONOMER | -
MNXR5289_i: Uroporphyrinogen I carboxy-lyase | 4 H(+) + uroporphyrinogen I <-> 4 CO(2) + coproporphyrinogen I | intracellular | 4.1.1.37 | GTNG_0569 or MetaCyc_GIXT_641_MONOMER | -
MNXR39725_i: ATP:cob(I)alamin Co-beta-adenosyltransferase | H(+) + ATP + cob(I)alamin <-> triphosphate(4-) + adenosylcobalamin | intracellular | 2.5.1.17 | MetaCyc_GIXT_1760_MONOMER | -
MNXR55914_i: S-Adenosyl-L-methionine:uroporphyrin-III C-methyltransferase | H(+) + 2 H(+) + siroheme <-> Fe(2+) + sirohydrochlorin | intracellular | 4.99.1.4 | GTNG_0379 or MetaCyc_GIXT_427_MONOMER | -
MNXR55401_i: protoheme ferro-lyase (protoporphyrin-forming) | 2 H(+) + heme b <-> Fe(2+) + Protoporphyrin | intracellular | 4.99.1.1 | GTNG_0570 or MetaCyc_GIXT_432_MONOMER or MetaCyc_GIXT_642_MONOMER | -
MNXR61165_i: protoporphyrinogen IX:menaquinone oxidoreductase | Protoporphyrin + 3 Menaquinol <-> protoporphyrinogen(2-) + 3 Menaquinone | intracellular | 1.3.5.3 | GTNG_0571 | -
MNXR5287_i: Hydroxymethylbilane hydro-lyase(cyclizing) | H2O + uroporphyrinogen III(8-) <-> preuroporphyrinogen(8-) | intracellular | 4.2.1.75 | GTNG_1719 or GTNG_2573 | -
MNXR2980_i: porphobilinogen:(4-[2-carboxyethyl]-3-[carboxymethyl]pyrrol-2-yl)methyltransferase (hydrolysing) | H2O + 4 porphobilinogen(1-) <-> 4 NH4(+) + preuroporphyrinogen(8-) | intracellular | 2.5.1.61, 4.2.1.24, 4.3.1.8 | GTNG_2574 | -
MNXR37661_i: magnesium-protoporphyrin-IX 13-monomethyl ester,NADPH:oxygen oxidoreductase (hydroxylating) | 2 H2O + NADP(+) + divinyl protochlorophyllide a <-> H(+) + dioxygen + NADPH + 131-oxo-magnesium-protoporphyrin IX 13-monomethyl ester | intracellular | 1.14.13.81 | GTNG_0831 | -
MNXR38018_i: Chlorophyllide-a:NADP+ 7,8-oxidoreductase | H(+) + NADPH + monovinyl protochlorophyllide a <-> NADP(+) + chlorophyllide a | intracellular | 1.3.1.33 | - | -
MNXR60060_i: ATP-dependent ferredoxin:protochlorophyllide-a 7,8-oxidoreductase | reduced ferredoxin + 2 ATP + chlorophyllide a <-> oxidized ferredoxin + 2 ADP + 2 phosphate + monovinyl protochlorophyllide a | intracellular | 1.3.7.7 | - | -
MNXR38021_i: chlorophyllide-a:NADP+ oxidoreductase | H(+) + NADPH + divinyl protochlorophyllide a <-> NADP(+) + monovinyl protochlorophyllide a | intracellular | 1.3.1.33, 1.3.1.75 | - | -
MNXR4380_i: 5-aminolevulinate hydro-lyase (adding 5-aminolevulinate and cyclizing; porphobilinogen-forming) | H(+) + 2 H2O + porphobilinogen(1-) <-> 2 5-aminolevulinate | intracellular | 4.2.1.24 | GTNG_2572 or MetaCyc_GIXT_2649_MONOMER | -
MNXR32101_i: Precorrin 8X 11,12-methylmutase | H(+) + precorrin-8X(7-) <-> hydrogenobyrinate | intracellular | 5.4.1.2 | GTNG_1691 or MetaCyc_GIXT_1770_MONOMER | -